bin6_SPAdes_re-assembly_contigs.fa_assembly.RAST.mdl (vicru93/Community-scale-metabolic-modelling-in-AD): Nicotinate and nicotinamide metabolism
Organism: an organism or community that the file does not name
15 reactions and 25 genes.
The model file names no subsystems; reactions are grouped by the subsystem or pathway that their identifiers have in BiGG, VMH, KEGG or MetaCyc, so a group may be only a fragment of its pathway.

1. Nicotinamide ribonucleotide phosphohydrolase, EC 3.1.3.5
   H2O + Nicotinamide ribonucleotide => Phosphate + N-Ribosylnicotinamide  (cytosol)
   Genes: (bin6_SPAdes_re-assembly_contigs.fa_assembly.RAST.CDS.1492 and bin6_SPAdes_re-assembly_contigs.fa_assembly.RAST.CDS.1492_mRNA) or (bin6_SPAdes_re-assembly_contigs.fa_assembly.RAST.CDS.2304_mRNA and bin6_SPAdes_re-assembly_contigs.fa_assembly.RAST.CDS.2304)

2. N-Ribosylnicotinamide:orthophosphate ribosyltransferase, EC 2.4.2.1
   Phosphate + N-Ribosylnicotinamide <=> H+ + Nicotinamide + Ribose 1-phosphate  (cytosol)
   Genes: bin6_SPAdes_re-assembly_contigs.fa_assembly.RAST.CDS.2073_mRNA and bin6_SPAdes_re-assembly_contigs.fa_assembly.RAST.CDS.2766 and bin6_SPAdes_re-assembly_contigs.fa_assembly.RAST.CDS.2073 and bin6_SPAdes_re-assembly_contigs.fa_assembly.RAST.CDS.2766_mRNA

3. Nicotinate D-ribonucleoside:orthophosphate ribosyltransferase, EC 2.4.2.1
   Phosphate + Nicotinate D-ribonucleoside <=> H+ + Niacin + Ribose 1-phosphate  (cytosol)
   Genes: bin6_SPAdes_re-assembly_contigs.fa_assembly.RAST.CDS.2073_mRNA and bin6_SPAdes_re-assembly_contigs.fa_assembly.RAST.CDS.2766 and bin6_SPAdes_re-assembly_contigs.fa_assembly.RAST.CDS.2073 and bin6_SPAdes_re-assembly_contigs.fa_assembly.RAST.CDS.2766_mRNA

4. Nicotinate D-ribonucleotide:diphosphate phosphoribosyltransferase, EC 2.4.2.11
   PRPP + Niacin => PPi + Nicotinate ribonucleotide  (cytosol)

5. Nicotinate D-ribonucleotide phosphohydrolase, EC 3.1.3.5
   H2O + Nicotinate ribonucleotide => Phosphate + Nicotinate D-ribonucleoside  (cytosol)
   Genes: (bin6_SPAdes_re-assembly_contigs.fa_assembly.RAST.CDS.1492 and bin6_SPAdes_re-assembly_contigs.fa_assembly.RAST.CDS.1492_mRNA) or (bin6_SPAdes_re-assembly_contigs.fa_assembly.RAST.CDS.2304_mRNA and bin6_SPAdes_re-assembly_contigs.fa_assembly.RAST.CDS.2304) or (bin6_SPAdes_re-assembly_contigs.fa_assembly.RAST.CDS.2530 and bin6_SPAdes_re-assembly_contigs.fa_assembly.RAST.CDS.2530_mRNA)

6. Nicotinamide-D-ribonucleotide amidohydrolase, EC 3.5.1.42
   H2O + Nicotinamide ribonucleotide <=> NH3 + Nicotinate ribonucleotide  (cytosol)
   Genes: bin6_SPAdes_re-assembly_contigs.fa_assembly.RAST.CDS.3050

7. ATP:nicotinamide-nucleotide adenylyltransferase, EC 2.7.7.18, 2.7.7.1
   ATP + Nicotinate ribonucleotide <=> PPi + Deamido-NAD  (cytosol)
   Genes: bin6_SPAdes_re-assembly_contigs.fa_assembly.RAST.CDS.121_mRNA and bin6_SPAdes_re-assembly_contigs.fa_assembly.RAST.CDS.121

8. Deamido-NAD+:L-glutamine amido-ligase (AMP-forming), EC 6.3.5.1
   H2O + ATP + L-Glutamine + Deamido-NAD => NAD + PPi + AMP + L-Glutamate + 2 H+  (cytosol)
   Genes: bin6_SPAdes_re-assembly_contigs.fa_assembly.RAST.CDS.3315

9. deamido-NAD+:ammonia ligase (AMP-forming), EC 6.3.1.5, 6.3.5.1
   ATP + NH3 + Deamido-NAD => NAD + PPi + AMP + 2 H+  (cytosol)
   Genes: bin6_SPAdes_re-assembly_contigs.fa_assembly.RAST.CDS.3315

10. ATP:nicotinamide-nucleotide adenylyltransferase, EC 2.7.7.18, 2.7.7.1
   ATP + Nicotinamide ribonucleotide => NAD + PPi  (cytosol)
   Genes: bin6_SPAdes_re-assembly_contigs.fa_assembly.RAST.CDS.121_mRNA and bin6_SPAdes_re-assembly_contigs.fa_assembly.RAST.CDS.121

11. NADPH:NAD+ oxidoreductase (B-specific), EC 1.6.1.1, 1.6.1.3, 1.6.1.2
   NAD + NADPH => NADH + NADP  (cytosol)
   Genes: bin6_SPAdes_re-assembly_contigs.fa_assembly.RAST.CDS.1169 and bin6_SPAdes_re-assembly_contigs.fa_assembly.RAST.CDS.1169_mRNA and bin6_SPAdes_re-assembly_contigs.fa_assembly.RAST.CDS.1170

12. ATP:NAD+ 2'-phosphotransferase, EC 2.7.1.23
   ATP + NAD <=> NADP + ADP + H+  (cytosol)
   Genes: bin6_SPAdes_re-assembly_contigs.fa_assembly.RAST.CDS.150 and bin6_SPAdes_re-assembly_contigs.fa_assembly.RAST.CDS.150_mRNA

13. L-aspartate:oxygen oxidoreductase, EC 1.4.3.16
   O2 + L-Aspartate => H2O2 + H+ + Iminoaspartate  (cytosol)
   Genes: bin6_SPAdes_re-assembly_contigs.fa_assembly.RAST.CDS.1669_mRNA and bin6_SPAdes_re-assembly_contigs.fa_assembly.RAST.CDS.1669

14. glycerone phosphate:iminosuccinate alkyltransferase (cyclizing), EC 2.5.1.72
   Glycerone-phosphate + Iminoaspartate => 2 H2O + Phosphate + Quinolinate  (cytosol)
   Genes: bin6_SPAdes_re-assembly_contigs.fa_assembly.RAST.CDS.1406 and bin6_SPAdes_re-assembly_contigs.fa_assembly.RAST.CDS.1406_mRNA

15. Nicotinate-nucleotide:pyrophosphate phosphoribosyltransferase (carboxylating), EC 2.4.2.19
   H+ + PRPP + Quinolinate => CO2 + PPi + Nicotinate ribonucleotide  (cytosol)
   Genes: bin6_SPAdes_re-assembly_contigs.fa_assembly.RAST.CDS.3545 and bin6_SPAdes_re-assembly_contigs.fa_assembly.RAST.CDS.3545_mRNA